Transport, extracellular in an organism or community that the file does not name
Subsystem of L_salivarius (behzadk/ParaGEM), a genome-scale metabolic model of an organism or community that the file does not name. It holds 43 reactions and 20 genes.
The model file names no subsystems; reactions are grouped by the subsystem or pathway that their identifiers have in BiGG, VMH, KEGG or MetaCyc, so a group may be only a fragment of its pathway.

- 4-Aminobutanoate [extracellular space] + H+ [extracellular space] <=> 4-Aminobutanoate [cytosol] + H+ [cytosol]. 4 aminobutyrate reversible transport in via proton symport, no gene assigned.
- Acetoacetate [extracellular space] + H+ [extracellular space] <=> Acetoacetate [cytosol] + H+ [cytosol]. Acetoacetate transport via proton symport, no gene assigned.
- Acetaldehyde [extracellular space] <=> Acetaldehyde [cytosol]. Acetaldehyde reversible transport, spontaneous (no gene).
- Acetate [extracellular space] + H+ [extracellular space] <=> Acetate [cytosol] + H+ [cytosol]. Acetate reversible transport via proton symport, no gene assigned.
- 2-Oxoglutarate [cytosol] + L-Malate [extracellular space] <=> L-Malate [cytosol] + 2-Oxoglutarate [extracellular space]. Alpha ketoglutaratemalate transporter, encoded by KRM68460_1.
- L-Arginine [extracellular space] + H+ [extracellular space] => L-Arginine [cytosol] + H+ [cytosol]. L arganine reversible transport via proton symport, encoded by KRM70145_1.
- Butyrate (n-C4:0) [extracellular space] + H+ [extracellular space] <=> Butyrate (n-C4:0) [cytosol] + H+ [cytosol]. Butyrate transport via proton symport, reversible, no gene assigned.
- Benzoate [extracellular space] <=> Benzoate [cytosol]. Benzoate transport (diffusion), spontaneous (no gene).
- CO2 [extracellular space] <=> CO2 [cytosol]. CO2 transporter via diffusion, spontaneous (no gene).
- Cytidine [extracellular space] + Sodium [extracellular space] => Cytidine [cytosol] + Sodium [cytosol]. Cytidine transport in via sodium symport, encoded by KRM69765_1.
- ATP [cytosol] + H2O [cytosol] + Meso-2,6-Diaminoheptanedioate [extracellular space] => Meso-2,6-Diaminoheptanedioate [cytosol] + ADP [cytosol] + H+ [cytosol] + Phosphate [cytosol]. M-diaminopimelic acid ABC transport, no gene assigned.
- Deoxycytidine [extracellular space] + H+ [extracellular space] => Deoxycytidine [cytosol] + H+ [cytosol]. Deoxycytidine transport in via proton symport, no gene assigned.
- H+ [extracellular space] + D-Lactate [extracellular space] <=> H+ [cytosol] + D-Lactate [cytosol]. D lactate transport via proton symport, no gene assigned.
- ATP [cytosol] + H2O [cytosol] + Deoxyribose [extracellular space] => ADP [cytosol] + H+ [cytosol] + Phosphate [cytosol] + Deoxyribose [cytosol]. Deoxyribose transport via ABC system, no gene assigned.
- Ethanolamine [extracellular space] <=> Ethanolamine [cytosol]. Ethanolamine transport via diffusion  extracellular, no gene assigned.
- Ethanol [extracellular space] <=> Ethanol [cytosol]. Ethanol reversible transport, no gene assigned.
- D-Glucose [extracellular space] + H+ [extracellular space] => D-Glucose [cytosol] + H+ [cytosol]. D-glucose transport in via proton symport, encoded by KRM69612_1.
- D-Glyceraldehyde [extracellular space] <=> D-Glyceraldehyde [cytosol]. Glyceraldehyde facilitated diffusion, encoded by KRM69178_1.
- Glycerol [cytosol] <=> Glycerol [extracellular space]. Glycerol transport via channel, encoded by KRM69178_1 or KRM70353_1.
- Glycine [extracellular space] + H+ [extracellular space] <=> Glycine [cytosol] + H+ [cytosol]. Glycine reversible transport via proton symport, encoded by KRM68585_1 or KRM69377_1.
- Guanine [extracellular space] + H+ [extracellular space] => Guanine [cytosol] + H+ [cytosol]. Guanine reversible transport via proton symport, encoded by KRM68970_1 or KRM69979_1.
- H2O [extracellular space] <=> H2O [cytosol]. H2O transport via diffusion, spontaneous (no gene).
- Hydrogen sulfide [extracellular space] <=> Hydrogen sulfide [cytosol]. H2St, spontaneous (no gene).
- H+ [extracellular space] + Hypoxanthine [extracellular space] => H+ [cytosol] + Hypoxanthine [cytosol]. Hypoxanthine reversible transport via proton symport, encoded by KRM68970_1 or KRM69979_1.
- H+ [extracellular space] + Potassium [extracellular space] => H+ [cytosol] + Potassium [cytosol]. Potassium reversible transport  via proton symport, encoded by KRM69276_1 or KRM69600_1.
- H+ [extracellular space] + Lactose [extracellular space] <=> H+ [cytosol] + Lactose [cytosol]. Lactose transport via proton symport, no gene assigned.
- H+ [extracellular space] + L-Lysine [extracellular space] => H+ [cytosol] + L-Lysine [cytosol]. L lysine reversible transport via proton symport, encoded by KRM68816_1.
- H+ [extracellular space] + Melibiose [extracellular space] => H+ [cytosol] + Melibiose [cytosol]. Melibiose transport in via symport, encoded by KRM68795_1.
- Sodium [cytosol] + H+ [extracellular space] => H+ [cytosol] + Sodium [extracellular space]. Sodium proton antiporter  HNA is 11, encoded by KRM69179_1 or KRM70095_1 or KRM70844_1.
- 2 Sodium [cytosol] + 3 H+ [extracellular space] => 3 H+ [cytosol] + 2 Sodium [extracellular space]. Sodium proton antiporter (H:NA is 1.5), encoded by KRM69179_1.
- Ammonium [extracellular space] <=> Ammonium [cytosol]. Ammonia reversible transport, encoded by KRM69489_1 (can also be spontaneous).
- O2 [extracellular space] <=> O2 [cytosol]. O2 transport  diffusion, spontaneous (no gene).
- H+ [extracellular space] + (R)-Pantothenate [extracellular space] <=> H+ [cytosol] + (R)-Pantothenate [cytosol]. Pantothenate reversible transport via proton symport, no gene assigned.
- Spermidine [cytosol] + H+ [extracellular space] => H+ [cytosol] + Spermidine [extracellular space]. Spermidine transport out via proton antiport, no gene assigned.
- Sodium [extracellular space] + Thymidine [extracellular space] => Sodium [cytosol] + Thymidine [cytosol]. Thymidine transport in via sodium symport, encoded by KRM69765_1.
- H+ [extracellular space] + Thiamin [extracellular space] => H+ [cytosol] + Thiamin [cytosol]. Thiamine transport in via proton symport, no gene assigned.
- Urea [extracellular space] <=> Urea [cytosol]. Urea transport via facilitate diffusion, encoded by KRM69178_1.
- Sodium [extracellular space] + Uridine [extracellular space] => Sodium [cytosol] + Uridine [cytosol]. Uridine transport in via sodium symport, encoded by KRM69765_1.
- Xanthine [extracellular space] <=> Xanthine [cytosol]. Xanthine reversible transport, encoded by KRM69299_1.
- Glycolate [extracellular space] + H+ [extracellular space] <=> Glycolate [cytosol] + H+ [cytosol]. Glycolate transport via proton symport, reversible, no gene assigned.
- Nicotinate [extracellular space] => Nicotinate [cytosol]. Nicotinic acid transport, no gene assigned.
- Ornithine [extracellular space] <=> Ornithine [cytosol]. Ornithine transport via diffusion, no gene assigned.
- Ornithine [cytosol] + Putrescine [extracellular space] <=> Putrescine [cytosol] + Ornithine [extracellular space]. Putrescine/ornithine antiporter, encoded by KRM70136_1.